One subsystem of pseudomonas_carveme (bnsb-lab-iith/NAViFluX), a genome-scale metabolic model of an organism or community that the file does not name: 50 reactions and 51 genes.
The model file names no subsystems; reactions are grouped by the subsystem or pathway that their identifiers have in BiGG, VMH, KEGG or MetaCyc, so a group may be only a fragment of its pathway.

1. Acetylornithine deacetylase, EC 3.5.1.14, 3.5.1.16
   N2-Acetyl-L-ornithine + H2O → Acetate + Ornithine  (cytosol)
   Genes: NP_251612.1 or NP_253092.1 or NP_253893.1 or NP_254077.1

2. Ornithine carbamoyltransferase, EC 2.1.3.3
   Carbamoyl phosphate + Ornithine ⇌ L-Citrulline + H+ + Phosphate  (cytosol)
   Genes: NP_252227.1 and NP_253859.1

3. Argininosuccinate synthase, EC 6.3.4.5
   L-Aspartate + ATP + L-Citrulline → AMP + N(omega)-(L-Arginino)succinate + H+ + Diphosphate  (cytosol)
   Genes: NP_252215.1

4. Argininosuccinate lyase, EC 4.3.2.1
   N(omega)-(L-Arginino)succinate ⇌ L-Arginine + Fumarate  (cytosol)
   Genes: NP_253950.1

5. Arginine decarboxylase, EC 4.1.1.19
   L-Arginine + H+ → Agmatine + CO2  (cytosol)
   Genes: NP_253526.1

6. Arginine deiminase, EC 3.5.3.6
   L-Arginine + H2O → L-Citrulline + Ammonium  (cytosol)
   Genes: NP_253858.1

7. Ornithine carbamoyltransferase  catabolic
   L-Citrulline + H+ + Phosphate → Carbamoyl phosphate + Ornithine  (cytosol)
   Genes: NP_253859.1

8. Ornithine cyclodeaminase, EC 4.3.1.12
   Ornithine ⇌ Ammonium + L-Proline  (cytosol)
   Genes: NP_252551.1

9. Proline dehydrogenase, EC 1.5.-.-, 1.5.99.8
   FAD + L-Proline → 1-Pyrroline-5-carboxylate + FADH2 + H+  (cytosol)
   Genes: NP_249473.1

10. 1-pyrroline-5-carboxylate dehydrogenase, EC 1.2.1.88, 1.5.1.12
   1-Pyrroline-5-carboxylate + 2 H2O + NAD+ → L-Glutamate + H+ + NADH  (cytosol)
   Genes: NP_249473.1

11. N-acetylglutamate synthase, EC 2.3.1.1
   Acetyl-CoA + L-Glutamate → N-Acetyl-L-glutamate + CoA + H+  (cytosol)
   Genes: NP_253891.1

12. Acetylglutamate kinase, EC 2.7.2.8
   N-Acetyl-L-glutamate + ATP → N-Acetyl-L-glutamyl 5-phosphate + ADP  (cytosol)
   Genes: NP_254010.1

13. N-acetyl-g-glutamyl-phosphate reductase, EC 1.2.1.38
   N-Acetyl-L-glutamate 5-semialdehyde + NADP+ + Phosphate ⇌ N-Acetyl-L-glutamyl 5-phosphate + H+ + NADPH  (cytosol)
   Genes: NP_249353.1

14. Acetylornithine transaminase, EC 2.6.1.11
   N2-Acetyl-L-ornithine + 2-Oxoglutarate ⇌ N-Acetyl-L-glutamate 5-semialdehyde + L-Glutamate  (cytosol)
   Genes: NP_248957.1 or NP_249221.1 or NP_249586.1

15. N-acetylornithine deacetylase
   N-Acetyl-L-glutamate 5-semialdehyde + H2O → Acetate + L-Glutamate 5-semialdehyde  (cytosol)
   Genes: NP_253893.1 or NP_254077.1

16. Ornithine transaminase, EC 2.6.1.13
   2-Oxoglutarate + Ornithine ⇌ L-Glutamate 5-semialdehyde + L-Glutamate  (cytosol)
   Genes: NP_249221.1

17. Glutamate 5-kinase, EC 2.7.2.11
   ATP + L-Glutamate → ADP + L-Glutamate 5-phosphate  (cytosol)
   Genes: NP_253255.1

18. Glutamate 5 semialdehyde dehydrogenase, EC 1.2.1.41
   L-Glutamate 5-phosphate + H+ + NADH → L-Glutamate 5-semialdehyde + NAD+ + Phosphate  (cytosol)

19. 2-keto-4-methylthiobutyrate transamination, EC 2.6.1.5, 2.6.1.57
   2-keto-4-methylthiobutyrate + L-Glutamate → 2-Oxoglutarate + L-Methionine  (cytosol)
   Genes: NP_249561.1 or NP_251829.1

20. 4-aminobutyrate transaminase, EC 2.6.1.19
   4-Aminobutanoate + 2-Oxoglutarate → L-Glutamate + Succinic semialdehyde  (cytosol)
   Genes: NP_248957.1

21. Succinate-semialdehyde dehydrogenase (NAD), EC 1.2.1.16, 1.2.1.24
   H2O + NAD+ + Succinic semialdehyde → 2 H+ + NADH + Succinate  (cytosol)
   Genes: NP_248956.1

22. Succinate-semialdehyde dehydrogenase (NADP), EC 1.2.1.16, 1.2.1.79
   H2O + NADP+ + Succinic semialdehyde → 2 H+ + NADPH + Succinate  (cytosol)
   Genes: NP_248956.1

23. L erythro 4 Hydroxyglutamate2 oxoglutarate aminotransferase, EC 2.6.1.23
   2-Oxoglutarate + L erythro 4 Hydroxyglutamate → 4 Hydroxy 2 oxoglutarate + L-Glutamate  (cytosol)

24. Putrescine Transaminase, EC 2.6.1.29, 2.6.1.82
   2-Oxoglutarate + Putrescine → 4-Aminobutanal + L-Glutamate  (cytosol)
   Genes: NP_248990.1

25. Aminobutyraldehyde dehydrogenase, EC 1.2.1.-, 1.2.1.19, 1.2.1.3
   4-Aminobutanal + H2O + NAD+ → 4-Aminobutanoate + 2 H+ + NADH  (cytosol)
   Genes: NP_252194.1 or NP_253586.1 or NP_253999.1

26. Succinylornithine transaminase, EC 2.6.1.81
   2-Oxoglutarate + N2-Succinyl-L-ornithine → L-Glutamate + N2-Succinyl-L-glutamate 5-semialdehyde  (cytosol)
   Genes: NP_249221.1 or NP_249586.1

27. Succinylglutamic semialdehyde dehydrogenase, EC 1.2.1.71
   H2O + NAD+ + N2-Succinyl-L-glutamate 5-semialdehyde → 2 H+ + NADH + N2-Succinyl-L-glutamate  (cytosol)
   Genes: NP_249589.1

28. Succinylglutamate desuccinylase, EC 3.5.1.96
   H2O + N2-Succinyl-L-glutamate → L-Glutamate + Succinate  (cytosol)
   Genes: NP_249592.1

29. Pyrroline-5-carboxylate reductase, EC 1.5.1.2
   1-Pyrroline-5-carboxylate + 2 H+ + NADPH → NADP+ + L-Proline  (cytosol)
   Genes: NP_249084.1

30. Proline dehydrogenase (q8)
   L-Proline + Ubiquinone-8 → 1-Pyrroline-5-carboxylate + H+ + Ubiquinol-8  (cytosol)
   Genes: NP_249473.1

31. PROR
   L-Proline ⇌ D-Proline + H+  (cytosol)
   Genes: NP_249946.1 or NP_249959.1

32. Ornithine Decarboxylase, EC 4.1.1.17
   H+ + Ornithine → CO2 + Putrescine  (cytosol)
   Genes: NP_253209.1

33. Spermidine synthase, EC 2.5.1.16
   S-Adenosylmethioninamine + Putrescine → 5-Methylthioadenosine + H+ + Spermidine  (cytosol)
   Genes: NP_250378.1 or NP_251532.1

34. 5  methylthioadenosine phosphorylase, EC 2.4.2.28
   5-Methylthioadenosine + Phosphate → 5-Methylthio-5-deoxy-D-ribose 1-phosphate + Adenine  (cytosol)
   Genes: NP_251694.1

35. 5-methylthioribose-1-phosphate isomerase, EC 5.3.1.23
   5-Methylthio-5-deoxy-D-ribose 1-phosphate ⇌ 5-Methylthio-5-deoxy-D-ribulose 1-phosphate  (cytosol)
   Genes: NP_251859.1

36. 5-Methylthio-5-deoxy-D-ribulose 1-phosphate dehydratase, EC 4.2.1.109
   5-Methylthio-5-deoxy-D-ribulose 1-phosphate → 2,3-diketo-5-methylthio-1-phosphopentane + H2O  (cytosol)
   Genes: NP_250374.1 or NP_250376.1

37. Arginine racemase
   L-Arginine ⇌ D-Arginine  (cytosol)

38. L Arginine pyruvate transaminase, EC 2.6.1.84
   L-Arginine + Pyruvate ⇌ 2-Oxoarginine + L-Alanine  (cytosol)
   Genes: NP_253663.1

39. Oxoarginine decarboxylase, EC 4.1.1.75
   2-Oxoarginine + H+ → CO2 + 4-Guanidinobutanal  (cytosol)
   Genes: NP_250108.1 or NP_253664.1

40. 4 Guanidinobutanoate, EC 1.2.1.54
   4-Guanidinobutanal + H2O + NAD+ → 4 Guanidinobutanoate + 2 H+ + NADH  (cytosol)
   Genes: NP_253999.1

41. 4-Guanidinobutanoate amidinohydrolase, EC 3.5.3.7
   4 Guanidinobutanoate + H2O → 4-Aminobutanoate + Urea  (cytosol)
   Genes: NP_250112.1

42. Arginine succinyltransferase, EC 2.3.1.109
   L-Arginine + Succinyl-CoA → CoA + H+ + N2-Succinyl-L-arginine  (cytosol)
   Genes: NP_249587.1 and NP_249588.1

43. Succinylarginine dihydrolase, EC 3.5.3.23
   2 H2O + 2 H+ + N2-Succinyl-L-arginine → CO2 + 2 Ammonium + N2-Succinyl-L-ornithine  (cytosol)
   Genes: NP_249590.1

44. Adenosylmethionine decarboxylase, EC 4.1.1.50
   S-Adenosyl-L-methionine + H+ → S-Adenosylmethioninamine + CO2  (cytosol)
   Genes: NP_249345.1 or NP_253461.1

45. Aminopeptidase (pro-gly)
   H2O + L-Prolinylglycine → Glycine + L-Proline  (cytosol)
   Genes: NP_251773.1 or NP_252520.1

46. Arginine decarboxylase, EC 4.1.1.19
   L-Arginine + H+ → Agmatine + CO2  (periplasm)
   Genes: NP_253526.1

47. Carbamoyl-phosphate synthase (glutamine-hydrolysing), EC 6.3.5.5
   2 ATP + L-Glutamine + H2O + Bicarbonate → 2 ADP + Carbamoyl phosphate + L-Glutamate + 2 H+ + Phosphate  (cytosol)
   Genes: NP_253444.1 and NP_253446.1

48. Trans-4-Hydroxy-L-proline:NAD+ 5-oxidoreductase Arginine and proline metabolism EC:1.5.1.2, EC 1.5.1.12
   Trans 4 Hydroxy L proline + NAD+ ⇌ L 1 Pyrroline 3 hydroxy 5 carboxylate + 2 H+ + NADH  (cytosol)

49. L-1-pyrroline-3-hydroxy-5-carboxylate dehydrogenase, EC 1.2.1.88, 1.5.1.12
   L 1 Pyrroline 3 hydroxy 5 carboxylate + 2 H2O + NAD+ → L erythro 4 Hydroxyglutamate + H+ + NADH  (cytosol)
   Genes: NP_249473.1

50. PY5CDHE
   L 1 Pyrroline 3 hydroxy 5 carboxylate + 2 H2O + NADP+ → L erythro 4 Hydroxyglutamate + H+ + NADPH  (cytosol)
   Genes: NP_249473.1

Subsystem: Arginine and proline metabolism